ecoli_k12 (kshitijtandon/fisabio-gapseq-workshop): acetoacetate degradation (to acetyl CoA)
Organism: an organism or community that the file does not name
3 reactions and 7 genes.

- 2 Acetyl-CoA <-> CoA + Acetoacetyl-CoA in the cytosol. Acetyl-CoA:acetyl-CoA C-acetyltransferase (EC 2.3.1.16, 2.3.1.9), encoded by NP_415915.1 or NP_416728.1 or NP_416844.1 or NP_417321.2 or YP_026272.1. KEGG R00238; MetaNetX MNXR95194.
- Butyryl-CoA + Acetoacetate <-> Acetoacetyl-CoA + Butyrate in the cytosol. Butanoyl-CoA:acetoacetate CoA-transferase (EC 2.8.3.9), encoded by NP_416725.1 and NP_416726.1. KEGG R01365; MetaNetX MNXR106951.
- Acetyl-CoA + Butyryl-CoA <-> CoA + 3-Oxohexanoyl-CoA in the cytosol. butanoyl-CoA:acetyl-CoA C-butanoyltransferase (EC 2.3.1.16, 2.3.1.9), encoded by NP_415915.1 or NP_416728.1 or NP_416844.1 or NP_417321.2 or YP_026272.1. KEGG R01177; MetaNetX MNXR95196.